# Cardiolipin Biosynthesis CL(18:2(9Z,12Z)/16:1(9Z)/20:4(5Z,8Z,11Z,14Z)/22:5(7Z,10Z,13Z,16Z,19Z)) (SMP0217154)

Organism: Homo sapiens
Category: Metabolite Pathway / Metabolic

## Summary
Cardiolipin (CL) is an important component of the inner mitochondrial membrane where it constitutes about 20% of the total lipid composition. It is essential for the optimal function of numerous enzymes that are involved in mitochondrial energy metabolism (Wikipedia). Cardiolipin biosynthesis occurs mainly in the mitochondria, but there also exists an alternative synthesis route for CDP-diacylglycerol that takes place in the endoplasmic reticulum. This second route may supplement this pathway. All membrane-localized enzymes are coloured dark green in the image. First, dihydroxyacetone phosphate (or glycerone phosphate) from glycolysis is used by the cytosolic enzyme glycerol-3-phosphate dehydrogenase [NAD(+)] to synthesize sn-glycerol 3-phosphate. Second, the mitochondrial outer membrane enzyme glycerol-3-phosphate acyltransferase esterifies an acyl-group to the sn-1 position of sn-glycerol 3-phosphate to form 1-acyl-sn-glycerol 3-phosphate (lysophosphatidic acid or LPA). Third, the enzyme 1-acyl-sn-glycerol-3-phosphate acyltransferase converts LPA into phosphatidic acid (PA or 1,2-diacyl-sn-glycerol 3-phosphate) by esterifying an acyl-group to the sn-2 position of the glycerol backbone. PA is then transferred to the inner mitochondrial membrane to continue cardiolipin synthesis. Fourth, magnesium-dependent phosphatidate cytidylyltransferase catalyzes the conversion of PA into CDP-diacylglycerol. Fifth, CDP-diacylglycerol--glycerol-3-phosphate 3-phosphatidyltransferase synthesizes phosphatidylglycerophosphate (PGP). Sixth, phosphatidylglycerophosphatase and protein-tyrosine phosphatase dephosphorylates PGP to form phosphatidylglycerol (PG). Last, cardiolipin synthase catalyzes the synthesis of cardiolipin by transferring a phosphatidyl group from a second CDP-diacylglycerol to PG. It requires a divalent metal cation cofactor.

## References
PMID 16678169, PMID 21173190, PMID 22409430, PMID 18238778, PMID 16460752, PMID 24549054, PMID 7772607, PMID 14702039, PMID 17974005